One subsystem of Path2Models BMID000000141162, a genome-scale metabolic model of Pseudomonas aeruginosa (strain PA7): 27 reactions and 33 genes.
The model assigns no subsystems; reactions are grouped by the KEGG pathway of their KEGG reaction, so a group may be only a fragment of its pathway. Arrows are two-way because the pipeline did not curate directions.

reaction | equation | compartment | EC | gene rule | PMID
5,10-Methylenetetrahydrofolate:dUMP C-methyltransferase | (6R)-5,10-methylenetetrahydrofolate + dUMP <-> dTMP + dihydrofolate(2-) | intracellular | 2.1.1.45 | PSPA7_0436 or MetaCyc_GHMY_436_MONOMER | -
5,6,7,8-tetrahydrofolate:NAD+ oxidoreductase | H(+) + NADH(2-) + dihydrofolate(2-) <-> (6S)-5,6,7,8-tetrahydrofolate + NAD(+) | intracellular | 1.5.1.3 | PSPA7_0443 or PSPA7_1691 | -
dihydrofolate:NAD+ oxidoreductase | H(+) + NADH(2-) + folate <-> dihydrofolate(2-) + NAD(+) | intracellular | 1.5.1.3 | PSPA7_0443 | -
5,6,7,8-tetrahydrofolate:NADP+ oxidoreductase | H(+) + dihydrofolate(2-) + NADPH <-> NADP(+) + (6S)-5,6,7,8-tetrahydrofolate | intracellular | 1.5.1.3 | PSPA7_0443 or PSPA7_1691 or MetaCyc_GHMY_443_MONOMER | -
dihydrofolate:NADP+ oxidoreductase | H(+) + NADPH + folate <-> dihydrofolate(2-) + NADP(+) | intracellular | 1.5.1.3 | PSPA7_0443 | -
5-methyltetrahydrofolate:NADP+ oxidoreductase | H(+) + (6R)-5,10-methylenetetrahydrofolate + NADPH <-> 5-methyltetrahydrofolate(2-) + NADP(+) | intracellular | 1.5.1.20, 1.7.99.5 | PSPA7_0530 | -
5-Methyltetrahydrofolate:L-homocysteine S-methyltransferase | L-methionine zwitterion + (6S)-5,6,7,8-tetrahydrofolate <-> homocysteine zwitterion + 5-methyltetrahydrofolate(2-) | intracellular | 2.1.1.13, 2.1.1.14 | PSPA7_3449 or PSPA7_1556 or MetaCyc_GHMY_3449_MONOMER | -
5-methyltetrahydrofolate:NAD+ oxidoreductase | H(+) + NADH(2-) + (6R)-5,10-methylenetetrahydrofolate <-> 5-methyltetrahydrofolate(2-) + NAD(+) | intracellular | 1.5.1.20 | PSPA7_0530 or MetaCyc_GHMY_530_MONOMER | -
5-methyltetrahydrofolate:ferredoxin oxidoreductase | 2 H(+) + 2 reduced ferredoxin + (6R)-5,10-methylenetetrahydrofolate <-> 2 oxidized ferredoxin + 5-methyltetrahydrofolate(2-) | intracellular | 1.5.7.1 | PSPA7_0530 | -
Trimethylsulfonium:tetrahydrofolate N-methyltransferase | H(+) + 5-methyltetrahydrofolate(2-) + dimethyl sulfide <-> trimethylsulfonium + (6S)-5,6,7,8-tetrahydrofolate | intracellular | 2.1.1.19 | - | -
10-Formyltetrahydrofolate:5'-phosphoribosylglycinamide formyltransferase | H(+) + N(2)-formyl-N(1)-(5-phospho-D-ribosyl)glycinamide(2-) + (6S)-5,6,7,8-tetrahydrofolate <-> 10-formyltetrahydrofolate(2-) + N(1)-(5-phospho-D-ribosyl)glycinamide(1-) | intracellular | 2.1.2.2 | PSPA7_1367 or PSPA7_4565 or PSPA7_5574 or MetaCyc_GHMY_4565_MONOMER | -
10-Formyltetrahydrofolate:5'-phosphoribosyl-5-amino-4-imidazolecarboxamide formyltransferase | 10-formyltetrahydrofolate(2-) + 5-amino-1-(5-phospho-D-ribosyl)imidazole-4-carboxamide(2-) <-> 5-formamido-1-(5-phospho-D-ribosyl)imidazole-4-carboxamide(2-) + (6S)-5,6,7,8-tetrahydrofolate | intracellular | 2.1.2.3 | PSPA7_5574 or PSPA7_1367 or PSPA7_4565 or MetaCyc_GHMY_5573_MONOMER | -
5,10-Methylenetetrahydrofolate:glycine hydroxymethyltransferase | (6R)-5,10-methylenetetrahydrofolate + H2O + glycine <-> L-serine + (6S)-5,6,7,8-tetrahydrofolate | intracellular | 2.1.2.1 | PSPA7_2807 or PSPA7_5243 or PSPA7_6203 or PSPA7_2809 or PSPA7_5960 or MetaCyc_GHMY_2807_MONOMER or MetaCyc_GHMY_5242_MONOMER or MetaCyc_GHMY_6201_MONOMER | -
S-aminomethyldihydrolipoylprotein:(6S)-tetrahydrofolate aminomethyltransferase (ammonia-forming) | NH4(+) + dihydrolipoylprotein + (6R)-5,10-methylenetetrahydrofolate <-> (6S)-5,6,7,8-tetrahydrofolate + S(8)-aminomethyldihydrolipoylprotein | intracellular | 2.1.2.10 | PSPA7_2809 or PSPA7_5960 or PSPA7_2807 or PSPA7_5243 or PSPA7_6203 | -
10-Formyltetrahydrofolate amidohydrolase | H2O + 10-formyltetrahydrofolate(2-) <-> H(+) + formate + (6S)-5,6,7,8-tetrahydrofolate | intracellular | 3.5.1.10 | PSPA7_4882 or PSPA7_6208 or MetaCyc_GHMY_4881_MONOMER or MetaCyc_GHMY_6206_MONOMER | -
Formate:tetrahydrofolate ligase (ADP-forming) | ATP + formate + (6S)-5,6,7,8-tetrahydrofolate <-> 10-formyltetrahydrofolate(2-) + ADP + phosphate | intracellular | 3.5.4.9, 6.3.4.3 | PSPA7_1367 or PSPA7_4565 or PSPA7_5574 | -
5,10-Methenyltetrahydrofolate 5-hydrolase (decyclizing) | H2O + (6R)-5,10-methenyltetrahydrofolate <-> H(+) + 10-formyltetrahydrofolate(2-) | intracellular | 3.5.4.9, 6.3.4.3 | PSPA7_3507 or MetaCyc_GHMY_3507_MONOMER | -
10-Formyltetrahydrofolate:L-methionyl-tRNA N-formyltransferase | (6S)-5,6,7,8-tetrahydrofolate + N-formylmethionyl-tRNA(fMet) <-> 10-formyltetrahydrofolate(2-) + Met-tRNA(Met) | intracellular | 2.1.2.9 | PSPA7_0019 | -
R04326 | H2O + N(1)-(5-phospho-D-ribosyl)glycinamide(1-) + (6R)-5,10-methenyltetrahydrofolate <-> 2 H(+) + N(2)-formyl-N(1)-(5-phospho-D-ribosyl)glycinamide(2-) + (6S)-5,6,7,8-tetrahydrofolate | intracellular | 2.1.2.2 | PSPA7_1367 or PSPA7_4565 | -
5,6,7,8-tetrahydrofolate:NAD+ oxidoreductase | 2 H(+) + 2 NADH(2-) + folate <-> (6S)-5,6,7,8-tetrahydrofolate + 2 NAD(+) | intracellular | 1.5.1.3 | PSPA7_0443 | -
5,10-methylenetetrahydrofolate:NAD+ oxidoreductase | (6R)-5,10-methylenetetrahydrofolate + NAD(+) <-> NADH(2-) + (6R)-5,10-methenyltetrahydrofolate | intracellular | 1.5.1.15, 1.5.1.5 | PSPA7_3507 or MetaCyc_GHMY_3507_MONOMER | -
5,10-methylenetetrahydrofolate:NADP+ oxidoreductase | (6R)-5,10-methylenetetrahydrofolate + NADP(+) <-> (6R)-5,10-methenyltetrahydrofolate + NADPH | intracellular | 1.5.1.5 | PSPA7_3507 or MetaCyc_GHMY_3507_MONOMER | -
5-Formyltetrahydrofolate cyclo-ligase (ADP-forming) | H(+) + ATP + 5-Formyltetrahydrofolate <-> H(+) + (6R)-5,10-methenyltetrahydrofolate + ADP + phosphate | intracellular | 6.3.3.2 | PSPA7_5971 | -
S-Aminomethyldihydrolipoylprotein:(6S)-tetrahydrofolate aminomethyltransferase (ammonia-forming) | H2O + (6R)-5,10-methenyltetrahydrofolate <-> H(+) + 5-Formyltetrahydrofolate | intracellular | 2.1.2.10 | PSPA7_2809 or PSPA7_5960 | -
5,6,7,8-tetrahydrofolate:NADP+ oxidoreductase | 2 H(+) + 2 NADPH + folate <-> 2 NADP(+) + (6S)-5,6,7,8-tetrahydrofolate | intracellular | 1.5.1.3 | PSPA7_0443 | -
5-Formiminotetrahydrofolate:L-glutamate N-formiminotransferase | L-glutamate + 5-formimidoyltetrahydrofolate(2-) <-> N-formimidoyl-L-glutamate(1-) + (6S)-5,6,7,8-tetrahydrofolate | intracellular | 2.1.2.5, 4.3.1.4 | PSPA7_1954 or PSPA7_5824 | -
5,10-Methylenetetrahydrofolate:D-alanine 2-hydroxymethyltransferase | D-alanine zwitterion + (6R)-5,10-methylenetetrahydrofolate + H2O <-> 2-methylserine zwitterion + (6S)-5,6,7,8-tetrahydrofolate | intracellular | 2.1.2.7 | PSPA7_2807 or PSPA7_2809 or PSPA7_5243 or PSPA7_5960 or PSPA7_6203 | -

Genes: PSPA7_1367, PSPA7_4565, PSPA7_5574, MetaCyc_GHMY_4565_MONOMER, MetaCyc_GHMY_5573_MONOMER, PSPA7_0436, MetaCyc_GHMY_436_MONOMER, PSPA7_2807, PSPA7_5243, PSPA7_6203, PSPA7_2809, PSPA7_5960, MetaCyc_GHMY_2807_MONOMER, MetaCyc_GHMY_5242_MONOMER, MetaCyc_GHMY_6201_MONOMER, PSPA7_3449, PSPA7_1556, MetaCyc_GHMY_3449_MONOMER, PSPA7_4882, PSPA7_6208, MetaCyc_GHMY_4881_MONOMER, MetaCyc_GHMY_6206_MONOMER, PSPA7_0443, PSPA7_1691, MetaCyc_GHMY_443_MONOMER, PSPA7_0530, MetaCyc_GHMY_530_MONOMER, PSPA7_3507, MetaCyc_GHMY_3507_MONOMER, PSPA7_5971, PSPA7_0019, PSPA7_1954, PSPA7_5824

Subsystem: One carbon pool by folate